One subsystem of Gut microbiome atlas model msp_0019, a genome-scale metabolic model of Bacteroides faecis (metagenomic species pangenome msp_0019): 4 reactions.
The model file names no subsystems; reactions are grouped by the subsystem or pathway that their identifiers have in BiGG, VMH, KEGG or MetaCyc, so a group may be only a fragment of its pathway.

- H+ + 4-Coumarate => CO2 + 4-Vinylphenol in the cytosol. phenylacrylic acid decarboxylase (EC 4.1.1.-), no gene assigned.
- H+ + Caffeate => CO2 + 3,4-Dihydroxystyrene in the cytosol. rxn02415 (EC 4.1.1.-), no gene assigned.
- H2O + beta-D-Glucosyl-2-coumarinate => D-Glucose + 2-Coumarinate in the cytosol. beta-D-Glucosyl-2-coumarinate glucohydrolase (EC 3.2.1.21), no gene assigned.
- S-Adenosyl-L-methionine + 5-Hydroxyferuloyl-CoA <=> S-Adenosyl-homocysteine + H+ + Sinapoyl-CoA in the cytosol. S-adenosyl-L-methionine:caffeoyl-CoA 3-O-methyltransferase (EC 2.1.1.104), no gene assigned.

Subsystem: Phenylpropanoid biosynthesis